Staphylococcus_aureus_subsp._aureus_N315_GCF_000009645.1 (wupeng1998/PEAR): Threonine and Lysine Metabolism
Organism: Staphylococcus aureus subsp. aureus N315
13 reactions and 15 genes.
The model file names no subsystems; reactions are grouped by the subsystem or pathway that their identifiers have in BiGG, VMH, KEGG or MetaCyc, so a group may be only a fragment of its pathway.

1. Homoserine kinase (HSK), EC 2.7.1.39
   ATP + L-Homoserine -> ADP + H+ + O-Phospho-L-homoserine  (cytosol)
   Genes: WP_000073180.1

2. Threonine synthase (THRS), EC 4.2.3.1
   H2O + O-Phospho-L-homoserine -> Phosphate + L-Threonine  (cytosol)
   Genes: WP_001255461.1

3. Threonine aldolase (THRA), EC 2.1.2.1, 4.1.2.48, 4.1.2.5
   L-Threonine -> Acetaldehyde + Glycine  (cytosol)
   Genes: WP_000622700.1

4. Succinyldiaminopimelate transaminase (SDPTA), EC 2.6.1.11, 2.6.1.17, 2.6.1.19, 2.6.1.22, 2.6.1.48, 2.6.1.52, 2.6.1.81
   2-Oxoglutarate + N-Succinyl-LL-2,6-diaminoheptanedioate <-> L-Glutamate + N-Succinyl-2-L-amino-6-oxoheptanedioate  (cytosol)
   Genes: WP_000167867.1

5. Aspartate kinase (ASPK), EC 1.1.1.3, 2.7.2.4
   L-Aspartate + ATP -> 4-Phospho-L-aspartate + ADP  (cytosol)
   Genes: WP_000868645.1 or WP_000258716.1

6. Aspartate-semialdehyde dehydrogenase (ASAD), EC 1.2.1.11
   L-Aspartate 4-semialdehyde + NADP+ + Phosphate <-> 4-Phospho-L-aspartate + H+ + NADPH  (cytosol)
   Genes: WP_000163523.1

7. Homoserine dehydrogenase (NADPH) (HSDy), EC 1.1.1.3, 2.7.2.4
   L-Homoserine + NADP+ <-> L-Aspartate 4-semialdehyde + H+ + NADPH  (cytosol)
   Genes: WP_000735864.1

8. Dihydrodipicolinate synthase (DHDPS), EC 4.3.3.7
   L-Aspartate 4-semialdehyde + Pyruvate -> 2,3-Dihydrodipicolinate + 2 H2O + H+  (cytosol)
   Genes: WP_000149278.1

9. Dihydrodipicolinate reductase (NADPH) (DHDPRy), EC 1.17.1.8, 1.3.1.26
   2,3-Dihydrodipicolinate + H+ + NADPH -> NADP+ + 2,3,4,5-Tetrahydrodipicolinate  (cytosol)
   Genes: WP_000698231.1

10. Succinyl-diaminopimelate desuccinylase (SDPDS), EC 3.5.1.18
   H2O + N-Succinyl-LL-2,6-diaminoheptanedioate -> LL-2,6-Diaminoheptanedioate + Succinate  (cytosol)
   Genes: WP_000265417.1 or WP_000206625.1

11. Diaminopimelate epimerase (DAPE), EC 5.1.1.7
   LL-2,6-Diaminoheptanedioate <-> Meso-2,6-Diaminoheptanedioate  (cytosol)
   Genes: WP_000127595.1

12. Diaminopimelate decarboxylase (DAPDC), EC 4.1.1.20
   Meso-2,6-Diaminoheptanedioate + H+ -> CO2 + L-Lysine  (cytosol)
   Genes: WP_001223713.1 or WP_000216946.1

13. L-2-amino-3-oxobutanoate decarboxylation (spontaneous) (AOBUTDs), EC 1.1.1.381
   L-2-Amino-3-oxobutanoate + H+ -> Aminoacetone + CO2  (cytosol)
   Genes: none (spontaneous)
   Rhea 25654, 25655; KEGG R03758; MetaNetX MNXR95851